AGORA2 Escherichia coli EC1734: Fluorobenzoate degradation
Organism: Escherichia coli EC1734
3 reactions and 1 gene.

- 3-Fluorocyclohexadiene-cis,cis-1,2-diol-1-carboxylate + NAD+ → 3-Fluorocatechol + CO2 + NADH in the cytosol. 3-fluorocyclohexadiene-cis,cis-1,2-diol-1-carboxylate:NAD+oxidoreductase (decarboxylating), encoded by WP_000347633.1.
- 4-Fluorocyclohexadiene-cis,cis-1,2-diol-1-carboxylate + NAD+ ⇌ 4-Fluorocatechol + CO2 + NADH in the cytosol. 4-fluorocyclohexadiene-cis,cis-1,2-diol-1-carboxylate:NAD+oxidoreductase (decarboxylating), encoded by WP_000347633.1.
- 5-Fluorocyclohexadiene-cis,cis-1,2-diol-1-carboxylate + NAD+ ⇌ 4-Fluorocatechol + CO2 + NADH in the cytosol. 5-Fluorocyclohexadiene-cis,cis-1,2-diol-1-carboxylate:NAD+oxidoreductase (decarboxylating), encoded by WP_000347633.1.